AGORA2 Alloscardovia omnicolens 1036 GVAG 103 587 17548 30 31: Alanine and aspartate metabolism
Organism: Alloscardovia omnicolens 1036 GVAG 103 587 17548 30 31
5 reactions and 5 genes.

1. Alanine Racemase, EC 5.1.1.1
   L-alanine <-> D-alanine  (cytosol)
   Genes: AC986_RS00125
   Rhea 20252; KEGG R00401; MetaNetX MNXR95693

2. D-alanine--D-alanine ligase (EC 6.3.2.4)
   2 D-alanine + ATP -> ADP + D-Alanyl-D-alanine + H+ + phosphate  (cytosol)
   MetaNetX MNXR614

3. Argininosuccinate Synthase, EC 6.3.4.5
   L-aspartate + ATP + L-citrulline -> AMP + N(omega)-(L-Arginino)succinate + H+ + Diphosphate  (cytosol)
   Genes: AC986_RS00795
   Rhea 10935; KEGG R01954; MetaNetX MNXR95949

4. Argininosuccinate Lyase, EC 4.3.2.1
   N(omega)-(L-Arginino)succinate <-> L-arginine + Fumarate  (cytosol)
   Genes: AC986_RS00790
   Rhea 24023; KEGG R01086; MetaNetX MNXR95948

5. Aspartate Transaminase, EC 2.6.1.1
   2-Oxoglutarate + L-aspartate <-> L-glutamate + Oxaloacetate  (cytosol)
   Genes: AC986_RS01865 or AC986_RS05910
   Rhea 21827; KEGG R00355; MetaNetX MNXR96079

Genes: AC986_RS00125, AC986_RS00790, AC986_RS00795, AC986_RS01865, AC986_RS05910